Pathway: Folate biosynthesis - Flavobacteriaceae bacterium UJ101
KEGG pathway fbu00790
Organism: Flavobacteriaceae bacterium UJ101 (Prokaryotes > Bacteria > Bacteroidota > unclassified Flavobacteriaceae)
Projected from a reference pathway through KEGG orthologs, so not all of it need apply to this organism.
Class: Metabolism > Metabolism of cofactors and vitamins

Tetrahydrofolate biosynthesis, GTP => THF (module M00126, partly present):
1. GTP => Formamidopyrimidine nucleoside triphosphate. GTP + H2O <=> Formamidopyrimidine nucleoside triphosphate (R00428, EC 3.5.4.16). Catalysed by GTP cyclohydrolase IA: GCH1|folE (UJ101_01206).
2. Formamidopyrimidine nucleoside triphosphate => 2,5-Diaminopyrimidine nucleoside triphosphate. Formamidopyrimidine nucleoside triphosphate + H2O <=> 2,5-Diaminopyrimidine nucleoside triphosphate + Formate (R05046, EC 3.5.4.16). Catalysed by GTP cyclohydrolase IA: GCH1|folE.
3. 2,5-Diaminopyrimidine nucleoside triphosphate <=> 2,5-Diamino-6-(5'-triphosphoryl-3',4'-trihydroxy-2'-oxopentyl)-amino-4-oxopyrimidine (R05048, EC 3.5.4.16). Catalysed by GTP cyclohydrolase IA: GCH1|folE.
4. 2,5-Diamino-6-(5'-triphosphoryl-3',4'-trihydroxy-2'-oxopentyl)-amino-4-oxopyrimidine => 7,8-Dihydroneopterin 3'-triphosphate. 7,8-Dihydroneopterin 3'-triphosphate + H2O <=> 2,5-Diamino-6-(5'-triphosphoryl-3',4'-trihydroxy-2'-oxopentyl)-amino-4-oxopyrimidine (R04639, EC 3.5.4.16). Catalysed by GTP cyclohydrolase IA: GCH1|folE.
5. 7,8-Dihydroneopterin 3'-triphosphate => Dihydroneopterin phosphate. Reaction R04638. No gene is listed for this step.
6. Dihydroneopterin phosphate => 7,8-Dihydroneopterin. Reaction R04621. No gene is listed for this step.
7. 7,8-Dihydroneopterin => 6-(Hydroxymethyl)-7,8-dihydropterin. 7,8-Dihydroneopterin <=> Glycolaldehyde + 6-(Hydroxymethyl)-7,8-dihydropterin (R03504, EC 4.1.2.25). Catalysed by 7,8-dihydroneopterin aldolase/epimerase/oxygenase: folB (UJ101_01034).
8. 6-(Hydroxymethyl)-7,8-dihydropterin => 6-Hydroxymethyl-7,8-dihydropterin diphosphate. Reaction R03503. No gene is listed for this step.
9. From the product of step 7: 6-(Hydroxymethyl)-7,8-dihydropterin => Dihydropteroate. 6-(Hydroxymethyl)-7,8-dihydropterin + 4-Aminobenzoate <=> Dihydropteroate + H2O (R03066, EC 2.5.1.15). Catalysed by dihydropteroate synthase: folP (UJ101_00719).
10. From the product of step 8: 6-Hydroxymethyl-7,8-dihydropterin diphosphate => Dihydropteroate. 6-Hydroxymethyl-7,8-dihydropterin diphosphate + 4-Aminobenzoate <=> Diphosphate + Dihydropteroate (R03067, EC 2.5.1.15). Catalysed by dihydropteroate synthase: folP.
11. Dihydropteroate => Dihydrofolate. ATP + Dihydropteroate + L-Glutamate <=> ADP + Orthophosphate + Dihydrofolate (R02237, EC 6.3.2.12, 6.3.2.17). Catalysed by dihydrofolate synthase / folylpolyglutamate synthase: folC (UJ101_01779).
12. Dihydrofolate <=> Tetrahydrofolate. Tetrahydrofolate + NAD+ <=> Dihydrofolate + NADH + H+ (R00936, EC 1.5.1.3). Catalysed by dihydrofolate reductase: folA (UJ101_02534). Alternatively: Tetrahydrofolate + NADP+ <=> Dihydrofolate + NADPH + H+ (R00939, EC 1.5.1.3). Catalysed by dihydrofolate reductase: folA.

PreQ1 biosynthesis, GTP => 7-Aminomethyl-7-deazaguanine (module M00988, partly present):
1. GTP => Formamidopyrimidine nucleoside triphosphate. Reaction R00428 (GCH1|folE), as in step 1 of module M00126.
2. Formamidopyrimidine nucleoside triphosphate => 2,5-Diaminopyrimidine nucleoside triphosphate. Reaction R05046 (GCH1|folE), as in step 2 of module M00126.
3. 2,5-Diaminopyrimidine nucleoside triphosphate => 2,5-Diamino-6-(5'-triphosphoryl-3',4'-trihydroxy-2'-oxopentyl)-amino-4-oxopyrimidine. Reaction R05048 (GCH1|folE), as in step 3 of module M00126.
4. 2,5-Diamino-6-(5'-triphosphoryl-3',4'-trihydroxy-2'-oxopentyl)-amino-4-oxopyrimidine => 7,8-Dihydroneopterin 3'-triphosphate. Reaction R04639 (GCH1|folE), as in step 4 of module M00126.
5. 7,8-Dihydroneopterin 3'-triphosphate => 6-Carboxy-5,6,7,8-tetrahydropterin. 7,8-Dihydroneopterin 3'-triphosphate + H2O <=> 6-Carboxy-5,6,7,8-tetrahydropterin + Acetaldehyde + Triphosphate (R09959, EC 4.1.2.50). Catalysed by 6-pyruvoyltetrahydropterin/6-carboxytetrahydropterin synthase: queD|ptpS|PTS (UJ101_01306), UJ101_01495.
6. 6-Carboxy-5,6,7,8-tetrahydropterin => 7-Carboxy-7-carbaguanine. 6-Carboxy-5,6,7,8-tetrahydropterin <=> 7-Carboxy-7-carbaguanine + Ammonia (R10002, EC 4.3.99.3). Catalysed by 7-carboxy-7-deazaguanine synthase: queE (UJ101_00788).
7. 7-Carboxy-7-carbaguanine => 7-Cyano-7-carbaguanine. Reaction R09978. No gene is listed for this step.
8. 7-Cyano-7-carbaguanine => 7-Aminomethyl-7-carbaguanine. Reaction R07605. No gene is listed for this step.

Molybdenum cofactor biosynthesis, GTP => molybdenum cofactor (module M00880, partly present):
1. GTP => (8S)-3',8-Cyclo-7,8-dihydroguanosine 5'-triphosphate. GTP + S-Adenosyl-L-methionine + Reduced acceptor <=> (8S)-3',8-Cyclo-7,8-dihydroguanosine 5'-triphosphate + 5'-Deoxyadenosine + L-Methionine + Acceptor (R09394, EC 4.1.99.22). Catalysed by GTP 3',8-cyclase: MOCS1|moaA (UJ101_02469).
2. (8S)-3',8-Cyclo-7,8-dihydroguanosine 5'-triphosphate => Precursor Z. (8S)-3',8-Cyclo-7,8-dihydroguanosine 5'-triphosphate + H2O <=> Precursor Z + Diphosphate (R11372, EC 4.6.1.17). Catalysed by cyclic pyranopterin monophosphate synthase: moaC (UJ101_02468).
3. Precursor Z => Molybdopterin. Precursor Z + 2 Thiocarboxy-[sulfur-carrier protein] <=> Molybdopterin + 2 Sulfur-carrier protein (R09395, EC 2.8.1.12). Catalysed by molybdopterin synthase catalytic subunit: MOCS2|moaE (UJ101_02467).
4. Molybdopterin => Adenylated molybdopterin. Reaction R09726. No gene is listed for this step.
5. Adenylated molybdopterin => Molybdoenzyme molybdenum cofactor. Adenylated molybdopterin + Molybdate <=> Molybdoenzyme molybdenum cofactor + AMP + H2O (R09735, EC 2.10.1.1). Catalysed by molybdopterin molybdotransferase: moeA (UJ101_02461).

Further reactions:
* GTP => 2,5-Diamino-6-(5-phospho-D-ribosylamino)pyrimidin-4(3H)-one. GTP + 4 H2O <=> Formate + 2,5-Diamino-6-(5-phospho-D-ribosylamino)pyrimidin-4(3H)-one + 2 Orthophosphate (R00425, EC 3.5.4.25). Catalysed by 3,4-dihydroxy 2-butanone 4-phosphate synthase / GTP cyclohydrolase II: ribBA (UJ101_02419).
* 7,8-Dihydroneopterin 3'-triphosphate => 6-Pyruvoyltetrahydropterin. 7,8-Dihydroneopterin 3'-triphosphate <=> 6-Pyruvoyltetrahydropterin + Triphosphate (R04286, EC 4.2.3.12). Catalysed by 6-pyruvoyltetrahydropterin/6-carboxytetrahydropterin synthase: queD|ptpS|PTS, UJ101_01495.
* 7,8-Dihydroneopterin => 7,8-Dihydroxanthopterin. 7,8-Dihydroneopterin + Oxygen <=> 7,8-Dihydroxanthopterin + Formate + Glycolaldehyde (R11037, EC 1.13.11.81). Catalysed by 7,8-dihydroneopterin aldolase/epimerase/oxygenase: folB.
* 7,8-Dihydroneopterin <=> 7,8-Dihydromonapterin (R11073, EC 5.1.99.8). Catalysed by 7,8-dihydroneopterin aldolase/epimerase/oxygenase: folB.
* Dihydrofolate <=> Folate. Dihydrofolate + NAD+ <=> Folate + NADH + H+ (R02235, EC 1.5.1.3). Catalysed by dihydrofolate reductase: folA.
* Folate => Tetrahydrofolate. Tetrahydrofolate + 2 NAD+ <=> Folate + 2 NADH + 2 H+ (R00937, EC 1.5.1.3). Catalysed by dihydrofolate reductase: folA.
* Tetrahydrofolate <=> THF-L-glutamate. ATP + Tetrahydrofolate + L-Glutamate <=> ADP + Orthophosphate + THF-L-glutamate (R00942, EC 6.3.2.17). Catalysed by dihydrofolate synthase / folylpolyglutamate synthase: folC.
* Folate => Tetrahydrofolate. Tetrahydrofolate + 2 NADP+ <=> Folate + 2 NADPH + 2 H+ (R00940, EC 1.5.1.3). Catalysed by dihydrofolate reductase: folA.
* Dihydrofolate <=> Folate. Dihydrofolate + NADP+ <=> Folate + NADPH + H+ (R02236, EC 1.5.1.3). Catalysed by dihydrofolate reductase: folA.
* Tetrahydrobiopterin => 4a-Hydroxytetrahydrobiopterin. L-Phenylalanine + Tetrahydrobiopterin + Oxygen <=> L-Tyrosine + 4a-Hydroxytetrahydrobiopterin (R07211, EC 1.14.16.1). Catalysed by phenylalanine-4-hydroxylase: phhA|PAH (UJ101_01498).
* 7,8-Dihydrobiopterin => Tetrahydrobiopterin. Tetrahydrobiopterin + NADP+ <=> 7,8-Dihydrobiopterin + NADPH + H+ (R11765, EC 1.5.1.3). Catalysed by dihydrofolate reductase: folA.
* Molybdoenzyme molybdenum cofactor => Guanylyl molybdenum cofactor. Molybdoenzyme molybdenum cofactor + GTP <=> Guanylyl molybdenum cofactor + Diphosphate (R11581, EC 2.7.7.77). Catalysed by molybdenum cofactor guanylyltransferase: mobA (UJ101_02464).
* Chorismate => 4-Amino-4-deoxychorismate. Chorismate + L-Glutamine <=> 4-Amino-4-deoxychorismate + L-Glutamate (R01716, EC 2.6.1.85). Catalysed by para-aminobenzoate synthetase component I: pabB (UJ101_02603).
* THF-polyglutamate <=> THF-polyglutamate. ATP + THF-polyglutamate(n) + L-Glutamate <=> ADP + Orthophosphate + THF-polyglutamate(n+1) (R04241, EC 6.3.2.17). Catalysed by dihydrofolate synthase / folylpolyglutamate synthase: folC.
